A KEGG organism pathway
Organism: Blochmannia endosymbiont of Camponotus (Colobopsis) obliquus 757 (Prokaryotes > Bacteria > Enterobacteria > Blochmanniella)
Projected from a reference pathway through KEGG orthologs, so not all of it need apply to this organism.

Reactions:
  D-Glucose 1-phosphate => UDP-glucose. UTP + D-Glucose 1-phosphate <=> Diphosphate + UDP-glucose (R00289, EC 2.7.7.9). Catalysed by UTP--glucose-1-phosphate uridylyltransferase: galU (BOBLI757_439).
  D-Ribulose 5-phosphate <=> D-Xylulose 5-phosphate (R01529, EC 5.1.3.1). Catalysed by ribulose-phosphate 3-epimerase: rpe (BOBLI757_577).

Name of this pathway: Pentose and glucuronate interconversions - Blochmannia endosymbiont of Camponotus (Colobopsis) obliquus 757
KEGG pathway ben00040
Class: Metabolism > Carbohydrate metabolism
